Lysine biosynthesis in an organism or community that the file does not name
Subsystem of album_for_community (mishakula-group/Dechloromonas_agitata_GSM), a genome-scale metabolic model of an organism or community that the file does not name. It holds 8 reactions and 5 genes.
The model file names no subsystems; reactions are grouped by the subsystem or pathway that their identifiers have in BiGG, VMH, KEGG or MetaCyc, so a group may be only a fragment of its pathway.

1. rxn03012 (rxn03012_c), EC 3.5.99.-
   L-2-Amino-6-oxopimelate-c -> H-e + H2O-e + tetrahydrodipicolinate-c  (cytosol)

2. N-Succinyl-LL-2,6-diaminoheptanedioate amidohydrolase (rxn01973_c), EC 3.5.1.18
   H2O-e + N-Succinyl-L-2-6-diaminopimelate-c <-> LL-2-6-Diaminopimelate-c + Succinate-c  (cytosol)
   Genes: Malb_2970

3. LL-2,6-Diaminoheptanedioate 2-epimerase (rxn01974_c), EC 5.1.1.7
   LL-2-6-Diaminopimelate-c <-> meso-2-6-Diaminopimelate-c  (cytosol)
   Genes: Malb_1960

4. UDP-N-acetylmuramoyl-L-alanyl-D-glutamate:meso-2,6- (rxn02011_c), EC 6.3.2.13
   ATP-c + meso-2-6-Diaminopimelate-c + UDP-N-acetylmuramoyl-L-alanyl-D-glutamate-c -> H-e + ADP-c + Phosphate-e + UDP-N-acetylmuramoyl-L-alanyl-D-gamma-glutamyl-meso-2-6-diaminopimelate-c  (cytosol)
   Genes: Malb_630

5. meso-2,6-Diaminoheptanedioate carboxy-lyase (rxn00313_c), EC 4.1.1.20
   H-e + meso-2-6-Diaminopimelate-c -> CO2-e + L-Lysine-c  (cytosol)
   Genes: Malb_1247

6. 2,3,4,5-Tetrahydrodipicolinate:NADP+ oxidoreductase (rxn02929_c), EC 1.3.1.26
   H-e + NADPH-c + Dihydrodipicolinate-c -> NADP-c + tetrahydrodipicolinate-c  (cytosol)

7. UDP-N-acetylmuramoyl-L-alanyl-D-glutamyl-meso-2,6- (rxn03164_c), EC 6.3.2.10, 6.3.2.15
   ATP-c + UDP-N-acetylmuramoyl-L-alanyl-D-gamma-glutamyl-meso-2-6-diaminopimelate-c + Ala-Ala-c -> H-e + ADP-c + Phosphate-e + UDP-N-acetylmuramoyl-L-alanyl-D-glutamyl-6-carboxy-L-lysyl-D-alanyl-D-alanine-c  (cytosol)

8. Succinyl-CoA:2,3,4,5-tetrahydropyridine-2,6-dicarboxylate (rxn03031_c), EC 2.3.1.117
   CoA-c + N-Succinyl-L-2-amino-6-oxopimelate-c -> H2O-e + Succinyl-CoA-c + tetrahydrodipicolinate-c  (cytosol)
   Genes: Malb_2059 or Malb_2059

Genes: Malb_1960, Malb_630, Malb_1247, Malb_2059, Malb_2970